One subsystem of Nostoc-punctiforme (paromita98/RECONSTRUCTION-OF-GENOME-SCALE-METABOLIC-MODEL), a genome-scale metabolic model of Nostoc punctiforme: 42 reactions and 33 genes.

1. Palmitoyl-CoA hydrolase, EC 3.1.2.2
   H2O + Palmitoyl-CoA → H+ + CoA + Palmitate  (cytosol)

2. Butyryl-[acyl-carrier protein]:malonyl-CoA C-acyltransferase(decarboxylating, oxoacyl- and enoyl-reducing), EC 2.3.1.86
   H+ + NADH + But-2-enoyl-[acyl-carrier protein] → NAD + Butyryl-ACP  (cytosol)
   Genes: NC_010628_1_2510879_2509419 or NC_010628_1_6814523_6813759 or NC_010628_1_7824676_7826193

3. butyryl-[acyl-carrier protein]:malonyl-[acyl-carrier-protein] C-acyltransferase (decarboxylating), EC 2.3.1.179, 2.3.1.41
   H+ + Butyryl-ACP + Malonyl-acyl-carrierprotein- → CO2 + 3-Oxohexanoyl-[acp] + ACP  (cytosol)
   Genes: NC_010628_1_144426_145388 or NC_010628_1_2510879_2509419 or NC_010628_1_2513882_2512920 or NC_010628_1_2515293_2514070 or NC_010628_1_4586763_4587887 or NC_010628_1_5668070_5666844 or NC_010628_1_7824676_7826193

4. (3R)-3-Hydroxyhexanoyl-[acyl-carrier-protein]:NADP+ oxidoreductase, EC 2.3.1.86
   NADP + D-3-Hydroxyhexanoyl-[acp] ⇌ H+ + NADPH + 3-Oxohexanoyl-[acp]  (cytosol)
   Genes: NC_010628_1_2510879_2509419 or NC_010628_1_2895651_2896391 or NC_010628_1_7824676_7826193

5. acetyl-CoA:[acyl-carrier-protein] S-acetyltransferase, EC 2.3.1.38
   Acetyl-CoA + ACP ⇌ CoA + Acetyl-ACP  (cytosol)
   Genes: (NC_010628_1_2670535_2680242 or NC_010628_1_2684421_2692475 or NC_010628_1_2695865_2702521 or NC_010628_1_3055807_3062274 or NC_010628_1_3065843_3071737 or NC_010628_1_3749783_3740289 or NC_010628_1_3771742_3764021 or NC_010630_1_92374_82067) and (NC_010628_1_2677048_2680290 or NC_010628_1_2692560_2695775 or NC_010628_1_3062393_3065542 or NC_010628_1_3073684_3077160 or NC_010628_1_3726155_3722604 or NC_010628_1_3730754_3727617 or NC_010628_1_3735494_3732186 or NC_010628_1_3754639_3751499 or NC_010628_1_3759244_3756092 or NC_010628_1_3763861_3760703 or NC_010628_1_4289195_4286022 or NC_010628_1_4297584_4294441 or NC_010628_1_4307002_4303919 or NC_010628_1_4325503_4322318 or NC_010628_1_8154799_8151215 or NC_010628_1_8158212_8155105)

6. Acyl-[acyl-carrier-protein]:malonyl-[acyl-carrier-protein] C-acyltransferase (decarboxylating), EC 2.3.1.179, 2.3.1.41
   H+ + Malonyl-acyl-carrierprotein- + Acetyl-ACP → CO2 + Acetoacetyl-ACP + ACP  (cytosol)
   Genes: NC_010628_1_144426_145388 or NC_010628_1_2510879_2509419 or NC_010628_1_2513882_2512920 or NC_010628_1_2515293_2514070 or NC_010628_1_4586763_4587887 or NC_010628_1_5668070_5666844 or NC_010628_1_7824676_7826193

7. (3R)-3-Hydroxybutanoyl-[acyl-carrier protein]:NADP+ oxidoreductase, EC 2.3.1.86
   NADP + (R)-3-Hydroxybutanoyl-[acyl-carrier protein] ⇌ H+ + NADPH + Acetoacetyl-ACP  (cytosol)
   Genes: NC_010628_1_2510879_2509419 or NC_010628_1_2895651_2896391 or NC_010628_1_7824676_7826193

8. Malonyl-CoA:[acyl-carrier-protein] S-malonyltransferase, EC 2.3.1.86
   Malonyl-CoA + ACP → CoA + Malonyl-acyl-carrierprotein-  (cytosol)
   Genes: NC_010628_1_2510879_2509419 or NC_010628_1_7824676_7826193

9. Octanoyl-[acyl-carrier protein]:malonyl-[acyl-carrier-protein] C-acyltransferase (decarboxylating), EC 2.3.1.179, 2.3.1.41
   H+ + Octanoyl-ACP + Malonyl-acyl-carrierprotein- → CO2 + 3-oxodecanoyl-acp + ACP  (cytosol)
   Genes: NC_010628_1_144426_145388 or NC_010628_1_2510879_2509419 or NC_010628_1_2513882_2512920 or NC_010628_1_2515293_2514070 or NC_010628_1_4586763_4587887 or NC_010628_1_5668070_5666844 or NC_010628_1_7824676_7826193

10. (3R)-3-Hydroxydecanoyl-[acyl-carrier-protein]:NADP+ oxidoreductase, EC 2.3.1.86
   H+ + NADPH + 3-oxodecanoyl-acp → NADP + (R)-3-Hydroxydecanoyl-[acyl-carrier protein]  (cytosol)
   Genes: NC_010628_1_2510879_2509419 or NC_010628_1_2895651_2896391 or NC_010628_1_7824676_7826193

11. (3R)-3-Hydroxybutanoyl-[acyl-carrier-protein] hydro-lyase, EC 2.3.1.86
   (R)-3-Hydroxydecanoyl-[acyl-carrier protein] ⇌ H2O + (2E)-Decenoyl-[acp]  (cytosol)
   Genes: NC_010628_1_2510879_2509419 or NC_010628_1_7824676_7826193

12. Decanoyl-[acyl-carrier protein]:malonyl-CoA C-acyltransferase(decarboxylating, oxoacyl- and enoyl-reducing), EC 2.3.1.86
   H+ + NADH + (2E)-Decenoyl-[acp] → NAD + Decanoyl-ACP  (cytosol)
   Genes: NC_010628_1_2510879_2509419 or NC_010628_1_6814523_6813759 or NC_010628_1_7824676_7826193

13. Decanoyl-[acyl-carrier protein]:malonyl-[acyl-carrier-protein] C-acyltransferase (decarboxylating), EC 2.3.1.179, 2.3.1.41
   H+ + Decanoyl-ACP + Malonyl-acyl-carrierprotein- → CO2 + 3-oxododecanoyl-acp + ACP  (cytosol)
   Genes: NC_010628_1_144426_145388 or NC_010628_1_2510879_2509419 or NC_010628_1_2513882_2512920 or NC_010628_1_2515293_2514070 or NC_010628_1_4586763_4587887 or NC_010628_1_5668070_5666844 or NC_010628_1_7824676_7826193

14. (3R)-3-Hydroxydodecanoyl-[acyl-carrier-protein]:NADP+ oxidoreductase, EC 2.3.1.86
   NADP + D-3-Hydroxydodecanoyl-[acp] ⇌ H+ + NADPH + 3-oxododecanoyl-acp  (cytosol)
   Genes: NC_010628_1_2510879_2509419 or NC_010628_1_2895651_2896391 or NC_010628_1_7824676_7826193

15. Tetradecanoyl-[acyl-carrier protein]:malonyl-[acyl-carrier-protein] C-acyltransferase (decarboxylating), EC 2.3.1.179, 2.3.1.41
   H+ + Myristoyl-ACP + Malonyl-acyl-carrierprotein- → CO2 + 3-oxohexadecanoyl-acp + ACP  (cytosol)
   Genes: NC_010628_1_144426_145388 or NC_010628_1_2510879_2509419 or NC_010628_1_2513882_2512920 or NC_010628_1_2515293_2514070 or NC_010628_1_4586763_4587887 or NC_010628_1_5668070_5666844 or NC_010628_1_7824676_7826193

16. (3R)-3-Hydroxypalmitoyl-[acyl-carrier-protein]:NADP+ oxidoreductase, EC 2.3.1.86
   NADP + R-3-hydroxypalmitoyl-acyl-carrierprotein- ⇌ H+ + NADPH + 3-oxohexadecanoyl-acp  (cytosol)
   Genes: NC_010628_1_2510879_2509419 or NC_010628_1_2895651_2896391 or NC_010628_1_7824676_7826193

17. dodecanoyl-[acyl-carrier-protein]:malonyl-[acyl-carrier-protein] C-acyltransferase (decarboxylating), EC 2.3.1.179, 2.3.1.41
   H+ + Dodecanoyl-ACP + Malonyl-acyl-carrierprotein- → CO2 + 3-oxotetradecanoyl-acp + ACP  (cytosol)
   Genes: NC_010628_1_144426_145388 or NC_010628_1_2510879_2509419 or NC_010628_1_2513882_2512920 or NC_010628_1_2515293_2514070 or NC_010628_1_4586763_4587887 or NC_010628_1_5668070_5666844 or NC_010628_1_7824676_7826193

18. (3R)-3-Hydroxytetradecanoyl-[acyl-carrier-protein]:NADP+ oxidoreductase, EC 2.3.1.86
   NADP + HMA ⇌ H+ + NADPH + 3-oxotetradecanoyl-acp  (cytosol)
   Genes: NC_010628_1_2510879_2509419 or NC_010628_1_2895651_2896391 or NC_010628_1_7824676_7826193

19. hexanoyl-[acyl-carrier protein]:malonyl-[acyl-carrier-protein] C-acyltransferase (decarboxylating), EC 2.3.1.179, 2.3.1.41
   H+ + Hexanoyl-ACP + Malonyl-acyl-carrierprotein- → CO2 + 3-oxooctanoyl-acp + ACP  (cytosol)
   Genes: NC_010628_1_144426_145388 or NC_010628_1_2510879_2509419 or NC_010628_1_2513882_2512920 or NC_010628_1_2515293_2514070 or NC_010628_1_4586763_4587887 or NC_010628_1_5668070_5666844 or NC_010628_1_7824676_7826193

20. (3R)-3-Hydroxyoctanoyl-[acyl-carrier-protein]:NADP+ oxidoreductase, EC 2.3.1.86
   NADP + (R)-3-Hydroxyoctanoyl-[acyl-carrier protein] ⇌ H+ + NADPH + 3-oxooctanoyl-acp  (cytosol)
   Genes: NC_010628_1_2510879_2509419 or NC_010628_1_2895651_2896391 or NC_010628_1_7824676_7826193

21. Dodecanoyl-[acyl-carrier protein]:malonyl-CoA C-acyltransferase(decarboxylating, oxoacyl- and enoyl-reducing), EC 2.3.1.86
   H+ + NADH + (2E)-Dodecenoyl-[acp] → NAD + Dodecanoyl-ACP  (cytosol)
   Genes: NC_010628_1_2510879_2509419 or NC_010628_1_6814523_6813759 or NC_010628_1_7824676_7826193

22. (3R)-3-Hydroxybutanoyl-[acyl-carrier-protein] hydro-lyase, EC 2.3.1.86
   D-3-Hydroxyhexanoyl-[acp] ⇌ H2O + (2E)-Hexenoyl-[acp]  (cytosol)
   Genes: NC_010628_1_2510879_2509419 or NC_010628_1_7824676_7826193

23. Hexanoyl-[acyl-carrier protein]:malonyl-CoA C-acyltransferase(decarboxylating, oxoacyl- and enoyl-reducing), EC 2.3.1.86
   H+ + NADH + (2E)-Hexenoyl-[acp] → NAD + Hexanoyl-ACP  (cytosol)
   Genes: NC_010628_1_2510879_2509419 or NC_010628_1_6814523_6813759 or NC_010628_1_7824676_7826193

24. (3R)-3-Hydroxypalmitoyl-[acyl-carrier-protein] hydro-lyase, EC 2.3.1.86
   R-3-hydroxypalmitoyl-acyl-carrierprotein- ⇌ H2O + (2E)-Hexadecenoyl-[acp]  (cytosol)
   Genes: NC_010628_1_2510879_2509419 or NC_010628_1_7824676_7826193

25. Hexadecanoyl-[acyl-carrier protein]:malonyl-CoA C-acyltransferase(decarboxylating, oxoacyl- and enoyl-reducing), EC 2.3.1.86
   H+ + NADH + (2E)-Hexadecenoyl-[acp] → NAD + hexadecanoyl-acp  (cytosol)
   Genes: NC_010628_1_2510879_2509419 or NC_010628_1_6814523_6813759 or NC_010628_1_7824676_7826193

26. (3R)-3-Hydroxybutanoyl-[acyl-carrier-protein] hydro-lyase, EC 2.3.1.86
   (R)-3-Hydroxyoctanoyl-[acyl-carrier protein] → H2O + (2E)-Octenoyl-[acp]  (cytosol)
   Genes: NC_010628_1_2510879_2509419 or NC_010628_1_7824676_7826193

27. Octanoyl-[acyl-carrier protein]:malonyl-CoA C-acyltransferase(decarboxylating, oxoacyl- and enoyl-reducing), EC 2.3.1.86
   H+ + NADH + (2E)-Octenoyl-[acp] → NAD + Octanoyl-ACP  (cytosol)
   Genes: NC_010628_1_2510879_2509419 or NC_010628_1_6814523_6813759 or NC_010628_1_7824676_7826193

28. (3R)-3-Hydroxypalmitoyl-[acyl-carrier-protein] hydro-lyase, EC 2.3.1.86
   HMA ⇌ H2O + (2E)-Tetradecenoyl-[acp]  (cytosol)
   Genes: NC_010628_1_2510879_2509419 or NC_010628_1_7824676_7826193

29. Tetradecanoyl-[acyl-carrier protein]:malonyl-CoA C-acyltransferase(decarboxylating, oxoacyl- and enoyl-reducing), EC 2.3.1.86
   H+ + NADH + (2E)-Tetradecenoyl-[acp] → NAD + Myristoyl-ACP  (cytosol)
   Genes: NC_010628_1_2510879_2509419 or NC_010628_1_6814523_6813759 or NC_010628_1_7824676_7826193

30. decanoyl-CoA hydrolase, EC 3.1.2.2
   H2O + Decanoyl-CoA → H+ + CoA + Decanoate  (cytosol)

31. lauroyl-CoA hydrolase, EC 3.1.2.2
   H2O + Lauroyl-CoA → H+ + CoA + ddca  (cytosol)

32. myristoyl-CoA hydrolase, EC 3.1.2.2
   H2O + Myristoyl-CoA → H+ + CoA + Myristic acid  (cytosol)

33. Stearoyl-CoA hydrolase, EC 3.1.2.2
   H2O + strcoa → H+ + CoA + ocdca  (cytosol)

34. Icosanoyl-CoA hydrolase, EC 3.1.2.2
   H2O + Icosanoyl-CoA → 2 H+ + CoA + Arachidic acid  (cytosol)

35. Oleoyl-CoA hydrolase, EC 3.1.2.2
   H2O + Oleoyl-CoA → H+ + CoA + Oleate  (cytosol)

36. Linoleoyl-CoA hydrolase, EC 3.1.2.2
   H2O + Linoleoyl-CoA → 2 H+ + CoA + Linoleate  (cytosol)

37. rxn11713, EC 3.1.2.2
   H2O + alpha-Linolenoyl-CoA → 2 H+ + CoA + Linolenate  (cytosol)

38. rxn11714, EC 3.1.2.2
   H2O + (5Z,8Z,11Z,14Z,17Z)-Icosapentaenoyl-CoA → 2 H+ + CoA + Eicosapentaenoic acid  (cytosol)

39. rxn11715, EC 3.1.2.2
   H2O + (4Z,7Z,10Z,13Z,16Z,19Z)-Docosahexaenoyl-CoA → 2 H+ + CoA + Docosahexaenoic acid  (cytosol)

40. rxn11716, EC 3.1.2.2
   H2O + gamma-Linolenoyl-CoA → 2 H+ + CoA + Gamolenic acid  (cytosol)

41. rxn11717, EC 3.1.2.2
   H2O + 8,11,14-Icosatrienoyl-CoA → 2 H+ + CoA + 8,11,14-Icosatrienoate  (cytosol)

42. rxn11718, EC 3.1.2.2
   H2O + Arachidonyl-CoA → 2 H+ + CoA + Arachidonate  (cytosol)

Subsystem: stearate biosynthesis III (fungi)